Inositol phosphate metabolism in Rhizobium sp. (strain NGR234)
Subsystem of Path2Models BMID000000141777, a genome-scale metabolic model of Rhizobium sp. (strain NGR234). It holds 14 reactions and 33 genes.
The model assigns no subsystems; reactions are grouped by the KEGG pathway of their KEGG reaction, so a group may be only a fragment of its pathway. Arrows are two-way because the pipeline did not curate directions.

1. D-glyceraldehyde-3-phosphate aldose-ketose-isomerase, EC 5.3.1.1
   glycerone phosphate <=> D-glyceraldehyde 3-phosphate  (intracellular)
   Genes: NGR_b17390 or NGR_c06610 or NGR_c12760 or MetaCyc_GBYN_660_MONOMER or MetaCyc_GBYN_1274_MONOMER or MetaCyc_GBYN_5432_MONOMER
   KEGG R01015

2. 1D-myo-Inositol 4-phosphate phosphohydrolase, EC 3.1.3.25
   H2O + 1D-myo-inositol 4-phosphate(2-) <=> myo-inositol + phosphate  (intracellular)
   Genes: NGR_a03700 or NGR_b02230 or NGR_c04230 or NGR_c28230 or MetaCyc_GBYN_2814_MONOMER or MetaCyc_GBYN_3921_MONOMER or MetaCyc_GBYN_6421_MONOMER
   KEGG R01186

3. 1D-myo-Inositol 3-phosphate phosphohydrolase, EC 3.1.3.25
   H2O + 1D-myo-inositol 3-phosphate(2-) <=> myo-inositol + phosphate  (intracellular)
   Genes: NGR_a03700 or NGR_b02230 or NGR_c04230 or NGR_c28230 or MetaCyc_GBYN_4883_MONOMER or MetaCyc_GBYN_422_MONOMER or MetaCyc_GBYN_1630_MONOMER or MetaCyc_GBYN_2863_MONOMER or MetaCyc_GBYN_2814_MONOMER or MetaCyc_GBYN_3921_MONOMER or MetaCyc_GBYN_6421_MONOMER
   KEGG R01187

4. myo-Inositol:NAD+ 2-oxidoreductase, EC 1.1.1.18
   H(+) + NADH(2-) + 2,4,6/3,5-pentahydroxycyclohexanone <=> myo-inositol + NAD(+)  (intracellular)
   Genes: NGR_b04350 or NGR_b19660 or NGR_c24190 or NGR_c26010
   KEGG R01183

5. 1D-myo-Inositol 1-phosphate phosphohydrolase, EC 3.1.3.25
   H2O + 1D-myo-inositol 1-phosphate(2-) <=> myo-inositol + phosphate  (intracellular)
   Genes: NGR_a03700 or NGR_b02230 or NGR_c04230 or NGR_c28230 or MetaCyc_GBYN_4883_MONOMER or MetaCyc_GBYN_422_MONOMER or MetaCyc_GBYN_1630_MONOMER or MetaCyc_GBYN_2863_MONOMER
   KEGG R01185

6. 3-Oxopropanoate:NAD+ oxidoreductase (decarboxylating, CoA-acetylating), EC 1.2.1.-, 1.2.1.18, 1.2.1.27
   CoA + 3-oxopropanoate + NAD(+) <=> NADH(2-) + CO(2) + acetyl-CoA(4-)  (intracellular)
   Genes: NGR_c03390 or MetaCyc_GBYN_338_MONOMER
   KEGG R00705

7. 3-Oxopropanoate:NADP+ oxidoreductase (decarboxylating, CoA-acetylating), EC 1.2.1.-, 1.2.1.18
   CO(2) + acetyl-CoA(4-) + NADPH <=> CoA + 3-oxopropanoate + NADP(+)  (intracellular)
   Genes: NGR_c03390
   KEGG R00706

8. D-chiro-inositol:NAD+ oxidoreductase, EC 1.1.1.18, 1.1.1.n6
   H(+) + NADH(2-) + 2D-2,3,5/4,6-pentahydroxycyclohexanone <=> 1D-chiro-inositol + NAD(+)  (intracellular)
   Genes: NGR_b04350 or NGR_b19660 or NGR_c24190 or NGR_c26010
   KEGG R09951

9. 2,4,6/3,5-Pentahydroxycyclohexanone hydro-lyase, EC 4.2.1.44
   H(+) + 3D-3,5/4-trihydroxycyclohexane-1,2-dione + H2O <=> 2,4,6/3,5-pentahydroxycyclohexanone  (intracellular)
   Genes: NGR_b04470 or NGR_b21640 or NGR_c37010
   KEGG R02782

10. R09952, EC 5.3.99.-, 5.3.99.n1
   2,4,6/3,5-pentahydroxycyclohexanone <=> 2D-2,3,5/4,6-pentahydroxycyclohexanone  (intracellular)
   Genes: NGR_b20550
   KEGG R09952

11. 3D-(3,5/4)-Trihydroxycyclohexane-1,2-dione acylhydrolase (decyclizing), EC 3.7.1.-, 3.7.1.n2
   H(+) + 3D-3,5/4-trihydroxycyclohexane-1,2-dione + H2O <=> H(+) + 5-deoxy-D-glucuronate  (intracellular)
   Genes: NGR_b04500 or NGR_c25970 or NGR_c37020
   KEGG R08603

12. 5-Deoxy-glucuranate isomerase, EC 5.3.1.-, 5.3.1.n1
   5-dehydro-2-deoxy-D-gluconate <=> 5-deoxy-D-glucuronate  (intracellular)
   Genes: NGR_c37000
   KEGG R08503

13. ATP:5-dehydro-2-deoxy-D-gluconate 6-phosphotransferase, EC 2.7.1.92
   H(+) + 6-phosphonato-5-dehydro-2-deoxy-D-gluconate(3-) + ADP <=> 5-dehydro-2-deoxy-D-gluconate + ATP  (intracellular)
   Genes: NGR_c25980 or NGR_c37030
   KEGG R05661

14. 1D-myo-inositol-3-phosphate lyase (isomerizing), EC 5.5.1.4
   beta-D-glucose 6-phosphate(2-) <=> 1D-myo-inositol 3-phosphate(2-)  (intracellular)
   KEGG R07324